Model Exported from COBRA Toolbox (emilpaulitz/PCM): Fatty acid metabolism
Organism: an organism or community that the file does not name
4 reactions and 2 genes.

1. malonyl-CoA:[acyl-carrier-protein] S-malonyltransferase, EC 2.3.1.39, 2.3.1.85, 2.3.1.86, 2.3.1.-
   [FA0705] CoA 3:1;O2 [Malonyl-Coenzyme A] + holo-[acyl-carrier-protein] -> Malonyl-acyl-carrier-protein + Coenzyme A  (chloroplast)
   Genes: ATAre_2_2G29150

2. malonyl-CoA:[acyl-carrier-protein] S-malonyltransferase (reversible), EC 2.3.1.39, 2.3.1.85, 2.3.1.86, 2.3.1.-
   Malonyl-acyl-carrier-protein + Coenzyme A -> [FA0705] CoA 3:1;O2 [Malonyl-Coenzyme A] + holo-[acyl-carrier-protein]  (chloroplast)
   Genes: ATAre_2_2G29150

3. Acyl-[acyl-carrier-protein]:malonyl-[acyl-carrier-protein] C-acyltransferase (decarboxylating) (reversible)
   [FA0706] 4:0-acp [Acetoacetyl-(acyl-carrier-protein)] + holo-[acyl-carrier-protein] + CO2, carbon dioxide -> H+, proton + Malonyl-acyl-carrier-protein + Acetyl-[acyl-carrier protein]  (chloroplast)
   Genes: ATAre_2_5G44930

4. Acyl-[acyl-carrier-protein]:malonyl-[acyl-carrier-protein] C-acyltransferase (decarboxylating)
   H+, proton + Malonyl-acyl-carrier-protein + Acetyl-[acyl-carrier protein] -> [FA0706] 4:0-acp [Acetoacetyl-(acyl-carrier-protein)] + holo-[acyl-carrier-protein] + CO2, carbon dioxide  (chloroplast)
   Genes: ATAre_2_5G44930

Genes: ATAre_2_2G29150, ATAre_2_5G44930